Cysteine and methionine metabolism - Mycoplasmopsis bovis CQ-W70
KEGG pathway mbq00270
Organism: Mycoplasmopsis bovis CQ-W70 (Prokaryotes > Bacteria > Mycoplasmatota > Mycoplasmopsis)
Genes are placed on KEGG's reference pathway by orthology. The organism may not use every step.
Only part of this genome's gene assignments is listed here.
Class: Metabolism > Amino acid metabolism

## Reactions
- S-Adenosyl-L-methionine => S-Adenosyl-L-homocysteine. S-Adenosyl-L-methionine + DNA cytosine <=> S-Adenosyl-L-homocysteine + 5-Methylcytosine in DNA (R04858, EC 2.1.1.37). Catalysed by DNA (cytosine-5)-methyltransferase 1: K668_02440.
